One subsystem of 1229492.3 (emmamglass/PATHGENN), a genome-scale metabolic model of Staphylococcus aureus 08BA02176: 15 reactions and 18 genes.
The model file names no subsystems; reactions are grouped by the subsystem or pathway that their identifiers have in BiGG, VMH, KEGG or MetaCyc, so a group may be only a fragment of its pathway.
Identifiers like sud:ST398NM01_0181 are KEGG genes, often of other species, which seem to stand in for this genome's matching genes.

reaction | equation | compartment | EC | gene rule | PMID
Imidazole acetaldehyde:NAD+ oxidoreductase | Imidazole acetaldehyde + H2O + NAD <=> 4-Imidazoleacetate + NADH + 2 H+ | cytosol | 1.2.1.3 | sud:ST398NM01_0181 or sud:ST398NM01_2164 or sar:SAR2013 | -
4,5-Dihydro-4-oxo-5-imidazolepropanoate hydro-lyase | 4-Imidazolone-5-propanoate <=> Urocanate + H2O | cytosol | 4.2.1.49 | sug:SAPIG2383 | -
4-imidazolone-5-propanoate amidohydrolase | H2O + 4-Imidazolone-5-propanoate => N-Formimino-L-glutamate | cytosol | 3.5.2.7 | sue:SAOV_2370c | -
Phosphoribosyladenosine Triphosphate:Pyrophosphate Phosphoribosyltransferase | ATP + PRPP => PPi + H+ + Phosphoribosyl-ATP | cytosol | 2.4.2.17 | lhw:BSQ49_08450 or sau:SA2471 | -
Phosphoribosyl-Atp Pyrophosphatase | Phosphoribosyl-ATP + H2O => Phosphoribosyl-AMP + PPi + 2 H+ | cytosol | 3.6.1.31 | sam:MW2591 | -
1-(5-phospho-D-ribosyl)-AMP 1,6-hydrolase | H2O + Phosphoribosyl-AMP <=> phosphoribosylformiminoaicar-phosphate | cytosol | 3.5.4.19 | sam:MW2591 | -
1-(5-Phosphoribosyl)-5-[(5-Phosphoribosylamino)Methylideneamino]Imidazole-4-Carboxamide Ketol-Isomerase | phosphoribosylformiminoaicar-phosphate <=> phosphoribulosylformimino-AICAR-phosphate | cytosol | 5.3.1.16 | sud:ST398NM01_2725 | -
GLUTAMIDOTRANS-RXN | phosphoribulosylformimino-AICAR-phosphate + L-Glutamine => L-Glutamate + H+ + D-erythro-imidazol-glycerol-phosphate + AICAR | cytosol | 2.4.2.-, 4.1.3.-, 4.3.2.10 | sux:SAEMRSA15_25790 or sud:ST398NM01_2726 | -
5-Amino-2-oxopentanoate:2-oxoglutarate aminotransferase | L-Glutamate + imidazole acetol-phosphate <=> L-histidinol-phosphate + 2-Oxoglutarate | cytosol | 2.6.1.9 | sug:SAPIG0801 or sud:ST398NM01_2728 | -
HISTIDPHOS-RXN | H2O + L-histidinol-phosphate => Phosphate + L-Histidinol | cytosol | 3.1.3.15 | dms:E8L03_09040 | -
Histidinol dehydrogenase | L-Histidinol + NAD <=> NADH + H+ + L-Histidinal | cytosol | 1.1.1.23 | sug:SAPIG2729 | -
Histidinal dehydrogenase | L-Histidinal + H2O + NAD <=> L-Histidine + NADH + 2 H+ | cytosol | 1.1.1.23 | sug:SAPIG2729 | -
L-Histidine Ammonia-Lyase (Urocanate-Forming) | L-Histidine => Urocanate + NH3 | cytosol | 4.3.1.3 | sud:ST398NM01_0008 | -
N-Formimino-L-glutamate formiminohydrolase | Formamide + L-Glutamate => N-Formimino-L-glutamate + H2O | cytosol | 3.5.3.8 | sud:ST398NM01_2385 | -
D-erythro-1-(Imidazol-4-yl)glycerol 3-phosphate hydro-lyase | D-erythro-imidazol-glycerol-phosphate => imidazole acetol-phosphate + H2O | cytosol | 4.2.1.19 | sau:SA2468 | -

Genes: sau:SA2468, sud:ST398NM01_0181, sud:ST398NM01_2164, sar:SAR2013, sug:SAPIG0801, sud:ST398NM01_2728, sud:ST398NM01_2385, sug:SAPIG2383, sug:SAPIG2729, sux:SAEMRSA15_25790, sud:ST398NM01_2726, sud:ST398NM01_0008, dms:E8L03_09040, sue:SAOV_2370c, sam:MW2591, sud:ST398NM01_2725, lhw:BSQ49_08450, sau:SA2471

Subsystem: Histidine metabolism